Pyruvate metabolism in Clostridium perfringens CPE str F4969
Subsystem of AGORA2 Clostridium perfringens CPE str F4969, a genome-scale metabolic model of Clostridium perfringens CPE str F4969, version 2.01. It holds 28 reactions and 44 genes.

1. aldehyde dehydrogenase (aminoacetaldehyde, nad[c]) (AACGLYDH), EC 1.2.1.3
   Aminoacetaldehyde + H2O + NAD+ ⇌ Glycine + 2 H+ + NADH  (cytosol)
   Genes: WP_003467587.1 or AC5_RS04770

2. (R)-Acetoin racemase (ACTNR)
   (R)-Acetoin ⇌ (S)-Acetoin  (cytosol)
   Genes: rpe [WP_003471640.1] or AC5_RS09830

3. alcohol dehydrogenase (glycerol) (ALCD19), EC 1.1.1.1
   D-Glyceraldehyde + H+ + NADH ⇌ Glycerol + NAD+  (cytosol)
   Genes: WP_004457458.1 or WP_003474541.1 or I6G60_RS01060 [WP_003459942.1] or AC5_RS05945 or AC5_RS01970 or WP_004457092.1

4. alcohol dehydrogenase (butanol) (ALCD4), EC 1.1.1.-
   butanol + NAD+ ⇌ Butanal + H+ + NADH  (cytosol)
   Genes: AC5_RS01295 and unknown gene

5. alcohol dehydrogenase Propanal (ALCDPPAL)
   H+ + NADH + Propanal ⇌ NAD+ + 1-Propanol  (cytosol)
   Genes: AC5_RS00010

6. S lactate acetaldehyde lyase formate forming (LACL)
   L-lactate → Acetaldehyde + Formate  (cytosol)
   Genes: AC5_RS03290

7. acetaldehyde dehydrogenase (acetylating) (ACALDi)
   Acetaldehyde + CoA + NAD+ → Acetyl-CoA + H+ + NADH  (cytosol)
   Genes: WP_004457301.1 or (AC5_RS05945 or AC5_RS01095)

8. Acetyl-CoA:carbon-dioxide ligase (ADP-forming) (ACCOACL), EC 6.4.1.2
   Acetyl-CoA + Carboxybiotin-carboxyl-carrier protein → Holocarboxylase (biotin covalent bound to Lys residue of apoC) + Malonyl-CoA  (cytosol)
   Genes: AC5_RS15200 and AC5_RS15205

9. Pyruvate-flavodoxin oxidoreductase (EC 1.2.7.-) (POR4), EC 1.2.7.1
   Acetyl-CoA + CO2 + Reduced ferredoxin ⇌ CoA + Oxidized ferredoxin + H+ + Pyruvate  (cytosol)
   Genes: AC5_RS03245

10. 2-Hydroxyethylenedicarboxylate carboxy-lyase (pyruvate-forming) (2HEDCCL)
   CO2 + Pyruvate ⇌ enol-Oxaloacetate + H+  (cytosol)
   Genes: WP_003471213.1 or WP_004458407.1

11. 2-Hydroxyethylenedicarboxylate hydro-lyase (HEDCHL)
   enol-Oxaloacetate ⇌ Acetylenedicarboxylate + H2O  (cytosol)
   Genes: WP_003464136.1

12. acetylenedicarboxylate carboxy-lyase (pyruvate-forming) (ACTLDCCL)
   Acetylenedicarboxylate + H2O + H+ ⇌ CO2 + Pyruvate  (cytosol)
   Genes: WP_003464136.1

13. D-Lactate Dehydrogenase (LDH_D), EC 1.1.1.28
   D-lactate + NAD+ ⇌ H+ + NADH + Pyruvate  (cytosol)
   Genes: AC5_RS01700 or AC5_RS01700

14. pyruvate formate lyase (PFL), EC 2.3.1.54
   CoA + Pyruvate → Acetyl-CoA + Formate  (cytosol)
   Genes: AC5_RS13595 or AC5_RS13600

15. phosphotransacetylase (PTAr), EC 2.3.1.8
   Acetyl-CoA + phosphate ⇌ Acetyl phosphate + CoA  (cytosol)
   Genes: AC5_RS09775 or pta [WP_003458455.1]

16. acetate kinase (ACKr), EC 2.7.2.1
   Acetate + ATP ⇌ Acetyl phosphate + ADP  (cytosol)
   Genes: AC5_RS09050 or I6G60_RS06725 [WP_003458524.1] or AC5_RS09770 or WP_004458052.1

17. acylphosphatase (2) (ACYP_2), EC 3.6.1.7
   Acetyl phosphate + H2O → Acetate + H+ + phosphate  (cytosol)
   Genes: AC5_RS03685

18. Pyrophosphate:acetate phosphotransferase (PPIACPT)
   Acetate + Diphosphate → Acetyl phosphate + phosphate  (cytosol)
   Genes: AC5_RS05280 or WP_003462795.1

19. Lactaldehyde reductase (glycolaldehyde) (LCAR2)
   glycolaldehyde + H+ + NADH ⇌ 1,2-Ethanediol + NAD+  (cytosol)
   Genes: WP_004457104.1 or AC5_RS00635

20. L-Lactate dehydrogenase, irreversible (L_LACD)
   2 Ferricytochrome c + L-lactate → 2 Ferrocytochrome C + 2 H+ + Pyruvate  (cytosol)
   Genes: I6G60_RS00970 [WP_003448546.1] or AC5_RS13875

21. L-Lactate dehydrogenase (ubiquinone) (L_LACD2), EC 1.1.2.3
   L-lactate + Ubiquinone-8 → Pyruvate + Ubiquinol-8  (cytosol)
   Genes: AC5_RS13875 or I6G60_RS00970 [WP_003448546.1]

22. L-Lactate dehydrogenase (menaquinone) (L_LACD3), EC 1.1.2.3
   L-lactate + Menaquinone 8 → Menaquinol 8 + Pyruvate  (cytosol)
   Genes: I6G60_RS00970 [WP_003448546.1] or AC5_RS13875

23. Methylglyoxal Synthase (MGSA), EC 4.2.3.3
   Dihydroxyacetone phosphate → methylglyoxal + phosphate  (cytosol)
   Genes: AC5_RS13935 or WP_003458594.1

24. Lactoylglutathione Lyase (LGTHL), EC 4.4.1.5
   Reduced glutathione + methylglyoxal → (R)-S-lactoylglutathionate(1-)  (cytosol)
   Genes: AC5_RS01980 or WP_003478865.1

25. Hydroxyacylglutathione Hydrolase (GLYOX), EC 3.1.2.6
   H2O + (R)-S-lactoylglutathionate(1-) → Reduced glutathione + H+ + D-lactate  (cytosol)
   Genes: AC5_RS09470

26. D-Lactate dehydrogenase irreversible (D_LACD), EC 1.1.2.4, 1.1.2.5
   2 Ferricytochrome c + D-lactate → 2 Ferrocytochrome C + 2 H+ + Pyruvate  (cytosol)
   Genes: AC5_RS01700

27. D-lactate dehydrogenase (LDH_D2), EC 1.1.2.4
   D-lactate + Ubiquinone-8 → Pyruvate + Ubiquinol-8  (cytosol)
   Genes: AC5_RS01700

28. phosphoenolpyruvate carboxylase (PPC), EC 4.1.1.31
   CO2 + H2O + Phosphoenolpyruvate → H+ + Oxaloacetate + phosphate  (cytosol)
   Genes: WP_003469975.1 or AC5_RS13570